One subsystem of AGORA2 Streptococcus agalactiae MRI Z1 035, a genome-scale metabolic model of Streptococcus agalactiae MRI Z1 035, version 2.01: 5 reactions and 10 genes.

reaction | equation | compartment | EC | gene rule | PMID
3, 4-Dihydroxyphenylethyleneglycol:NAD+ Oxidoreductase | 3,4-Dihydroxymandelaldehyde + proton + Nicotinamide adenine dinucleotide - reduced <-> 3,4-Dihydroxyphenylethyleneglycol + Nicotinamide adenine dinucleotide | cytosol | 1.1.1.1 | SAG0144_RS115960 or QOR44_RS07990 [WP_001200719.1] or SAG0144_RS115955 | -
prephenate dehydrogenase | Nicotinamide adenine dinucleotide + Prephenate -> 3-(4-hydroxyphenyl)pyruvate + Carbon dioxide + Nicotinamide adenine dinucleotide - reduced | cytosol | 1.3.1.12 | WP_000774716.1 | -
Tyrosine Transaminase | 2-Oxoglutarate + L-tyrosine <-> 3-(4-hydroxyphenyl)pyruvate + L-glutamate | cytosol | 2.6.1.1, 2.6.1.5, 2.6.1.57, 2.6.1.9 | (QOR44_RS02875 [WP_000221826.1] or SAG0144_RS116865) or SAG0144_RS116135 | -
PrephenateNADP+ oxidoreductase(decarboxylating) | Nicotinamide adenine dinucleotide phosphate + Prephenate -> 3-(4-hydroxyphenyl)pyruvate + Carbon dioxide + Nicotinamide adenine dinucleotide phosphate - reduced | cytosol | 1.3.1.13 | WP_000774716.1 | -
ATP:[protein]-L-tyrosine O-phosphotransferase (receptor-type) | ATP + proton + Protein tyrosine <-> Protein Tyrosine Phosphate + ADP | cytosol | - | WP_001215128.1 or WP_000728118.1 or WP_000002567.1 | -

Subsystem: Tyrosine metabolism